guanosine ribonucleotides de novo biosynthesis in an organism or community that the file does not name
Subsystem of BL7 (wtscott31/megasphaera-mjr8396c-gem), a genome-scale metabolic model of an organism or community that the file does not name. It holds 7 reactions and 3 genes.

1. IMP:NAD+ oxidoreductase, EC 1.1.1.205
   H2O + NAD + IMP <=> H+ + NADH + XMP  (cytosol)
   Genes: APHX01000042_1_10
   KEGG R01130; MetaNetX MNXR100830

2. Xanthosine-5'-phosphate:ammonia ligase (AMP-forming), EC 6.3.5.2
   NH3 + ATP + XMP => PPi + 3 H+ + AMP + GMP  (cytosol)
   Genes: APHX01000011_1_9
   KEGG R01230; MetaNetX MNXR100383

3. ATP:GMP phosphotransferase, EC 2.7.4.8
   H+ + ATP + GMP <=> ADP + GDP  (cytosol)
   Genes: APHX01000086_1_5
   KEGG R00332; MetaNetX MNXR100144

4. Xanthosine-5'-phosphate:L-glutamine amido-ligase (AMP-forming), EC 6.3.5.2
   H2O + ATP + L-Glutamine + XMP => PPi + 3 H+ + L-Glutamate + AMP + GMP  (cytosol)
   Genes: APHX01000011_1_9
   KEGG R01231; MetaNetX MNXR100384

5. ATP:(d)GMP phosphotransferase, EC 2.7.4.8
   H+ + ATP + dGMP <=> ADP + dGDP  (cytosol)
   Genes: APHX01000086_1_5
   KEGG R02090; MetaNetX MNXR97320

6. 6-thioinosine 5'-monophosphate:NAD+ oxidoreductase, EC 1.1.1.205
   H2O + NAD + 6-Thioinosine 5'-monophosphate <=> H+ + NADH + 6-Thioxanthine 5'-monophosphate  (cytosol)
   Genes: APHX01000042_1_10
   KEGG R08240; MetaNetX MNXR95106

7. 6-thioxanthine 5'-monophosphate:L-glutamine amido-ligase (AMP-forming), EC 6.3.5.2
   H2O + ATP + L-Glutamine + 6-Thioxanthine 5'-monophosphate => PPi + 3 H+ + L-Glutamate + AMP + 6-Thioguanosine monophosphate  (cytosol)
   Genes: APHX01000011_1_9
   KEGG R08244; MetaNetX MNXR95107

Genes: APHX01000086_1_5, APHX01000042_1_10, APHX01000011_1_9